Arf-GAP with coiled-coil, ANK repeat and PH domain-containing protein 2 (gene ACAP2, UniProt Q15057, HMDBP10976, locus 3q29); also called Centaurin-beta-2, Cnt-b2 (part 2 of 11)

Organism: Homo sapiens

Associated metabolites
PA(18:1(11Z)/20:4(5Z,8Z,11Z,14Z)-OH(16R)); PA(18:1(11Z)/20:4(5Z,8Z,11Z,14Z)-OH(17)); PA(18:1(11Z)/20:4(5Z,8Z,11Z,14Z)-OH(18R)); PA(18:1(11Z)/20:4(5Z,8Z,11Z,14Z)-OH(19S)); PA(18:1(11Z)/20:4(5Z,8Z,11Z,14Z)-OH(20)); PA(18:1(11Z)/20:4(6E,8Z,11Z,13E)-2OH(5S,15S)); PA(18:1(11Z)/20:4(6E,8Z,11Z,14Z)+=O(5)); PA(18:1(11Z)/20:4(6E,8Z,11Z,14Z)-OH(5S)); PA(18:1(11Z)/20:4(6Z,8E,10E,14Z)-2OH(5S,12R)); PA(18:1(11Z)/20:4(7E,9E,11Z,13E)-3OH(5S,6R,15S)); PA(18:1(11Z)/20:4(8Z,11Z,14Z,17Z)); PA(18:1(11Z)/20:4(8Z,11Z,14Z,17Z)-2OH(5S,6R)); PA(18:1(11Z)/20:5(5Z,8Z,10E,14Z,17Z)-OH(12)); PA(18:1(11Z)/20:5(5Z,8Z,11Z,14Z,16E)-OH(18)); PA(18:1(11Z)/20:5(5Z,8Z,11Z,14Z,16E)-OH(18R)); PA(18:1(11Z)/20:5(5Z,8Z,11Z,14Z,17Z)); PA(18:1(11Z)/20:5(6E,8Z,11Z,14Z,17Z)-OH(5)); PA(18:1(11Z)/20:5(7Z,9Z,11E,13E,17Z)-3OH(5,6,15)); PA(18:1(11Z)/22:0); PA(18:1(11Z)/22:1(13Z)); PA(18:1(11Z)/22:2(13Z,16Z)); PA(18:1(11Z)/22:4(7Z,10Z,13Z,16Z)); PA(18:1(11Z)/22:5(4Z,7Z,10Z,13Z,16Z)); PA(18:1(11Z)/22:5(4Z,7Z,10Z,13Z,19Z)-O(16,17)); PA(18:1(11Z)/22:5(7Z,10Z,13Z,16Z,19Z)); PA(18:1(11Z)/22:6(4Z,7Z,10Z,12E,16Z,19Z)-OH(14)); PA(18:1(11Z)/22:6(4Z,7Z,10Z,13E,15E,19Z)-OH(17)); PA(18:1(11Z)/22:6(4Z,7Z,10Z,13Z,16Z,19Z)); PA(18:1(11Z)/22:6(4Z,7Z,11E,13Z,15E,19Z)-2OH(10S,17)); PA(18:1(11Z)/22:6(4Z,8Z,10Z,13Z,16Z,19Z)-OH(7)); PA(18:1(11Z)/22:6(5Z,7Z,10Z,13Z,16Z,19Z)-OH(4)); PA(18:1(11Z)/22:6(5Z,8E,10Z,13Z,15E,19Z)-2OH(7S, 17S)); PA(18:1(11Z)/24:0); PA(18:1(11Z)/24:1(15Z)); PA(18:1(11Z)/5-iso PGF2VI); PA(18:1(11Z)/6 keto-PGF1alpha); PA(18:1(11Z)/LTE4); PA(18:1(11Z)/PGD1); PA(18:1(11Z)/PGD2); PA(18:1(11Z)/PGE1); PA(18:1(11Z)/PGE2); PA(18:1(11Z)/PGF1alpha); PA(18:1(11Z)/PGF2alpha); PA(18:1(11Z)/PGJ2); PA(18:1(11Z)/TXB2); PA(18:1(12Z)-2OH(9,10)/10:0); PA(18:1(12Z)-2OH(9,10)/12:0); PA(18:1(12Z)-2OH(9,10)/13:0); PA(18:1(12Z)-2OH(9,10)/14:0); PA(18:1(12Z)-2OH(9,10)/14:1(9Z)); PA(18:1(12Z)-2OH(9,10)/15:0); PA(18:1(12Z)-2OH(9,10)/16:0); PA(18:1(12Z)-2OH(9,10)/16:1(9Z)); PA(18:1(12Z)-2OH(9,10)/17:0); PA(18:1(12Z)-2OH(9,10)/18:0); PA(18:1(12Z)-2OH(9,10)/18:1(11Z)); PA(18:1(12Z)-2OH(9,10)/18:1(9Z)); PA(18:1(12Z)-2OH(9,10)/18:2(9Z,11Z)); PA(18:1(12Z)-2OH(9,10)/18:2(9Z,12Z)); PA(18:1(12Z)-2OH(9,10)/18:3(6Z,9Z,12Z)); PA(18:1(12Z)-2OH(9,10)/18:3(9Z,12Z,15Z)); PA(18:1(12Z)-2OH(9,10)/18:4(6Z,9Z,12Z,15Z)); PA(18:1(12Z)-2OH(9,10)/19:0); PA(18:1(12Z)-2OH(9,10)/19:2(10Z,13Z)); PA(18:1(12Z)-2OH(9,10)/20:0); PA(18:1(12Z)-2OH(9,10)/20:1(11Z)); PA(18:1(12Z)-2OH(9,10)/20:2(11Z,14Z)); PA(18:1(12Z)-2OH(9,10)/20:3(5Z,8Z,11Z)); PA(18:1(12Z)-2OH(9,10)/20:3(8Z,11Z,14Z)); PA(18:1(12Z)-2OH(9,10)/20:4(5Z,8Z,11Z,14Z)); PA(18:1(12Z)-2OH(9,10)/20:4(8Z,11Z,14Z,17Z)); PA(18:1(12Z)-2OH(9,10)/20:5(5Z,8Z,11Z,14Z,17Z)); PA(18:1(12Z)-2OH(9,10)/21:0); PA(18:1(12Z)-2OH(9,10)/22:0); PA(18:1(12Z)-2OH(9,10)/22:1(13Z)); PA(18:1(12Z)-2OH(9,10)/22:2(13Z,16Z)); PA(18:1(12Z)-2OH(9,10)/22:4(7Z,10Z,13Z,16Z)); PA(18:1(12Z)-2OH(9,10)/22:5(4Z,7Z,10Z,13Z,16Z)); PA(18:1(12Z)-2OH(9,10)/22:5(7Z,10Z,13Z,16Z,19Z)); PA(18:1(12Z)-2OH(9,10)/22:6(4Z,7Z,10Z,13Z,16Z,19Z)); PA(18:1(12Z)-2OH(9,10)/24:0); PA(18:1(12Z)-2OH(9,10)/24:1(15Z)); PA(18:1(12Z)-2OH(9,10)/2:0); PA(18:1(12Z)-2OH(9,10)/8:0); PA(18:1(12Z)-2OH(9,10)/a-13:0); PA(18:1(12Z)-2OH(9,10)/a-15:0); PA(18:1(12Z)-2OH(9,10)/a-17:0); PA(18:1(12Z)-2OH(9,10)/a-21:0); PA(18:1(12Z)-2OH(9,10)/a-25:0); PA(18:1(12Z)-2OH(9,10)/i-12:0); PA(18:1(12Z)-2OH(9,10)/i-13:0); PA(18:1(12Z)-2OH(9,10)/i-14:0); PA(18:1(12Z)-2OH(9,10)/i-15:0); PA(18:1(12Z)-2OH(9,10)/i-16:0); PA(18:1(12Z)-2OH(9,10)/i-17:0); PA(18:1(12Z)-2OH(9,10)/i-18:0); PA(18:1(12Z)-2OH(9,10)/i-19:0); PA(18:1(12Z)-2OH(9,10)/i-20:0); PA(18:1(12Z)-2OH(9,10)/i-21:0); PA(18:1(12Z)-2OH(9,10)/i-22:0); PA(18:1(12Z)-2OH(9,10)/i-24:0); PA(18:1(12Z)-2OH(9,10)/P-16:0); PA(18:1(12Z)-O(9S,10R)/10:0); PA(18:1(12Z)-O(9S,10R)/12:0); PA(18:1(12Z)-O(9S,10R)/13:0); PA(18:1(12Z)-O(9S,10R)/14:0); PA(18:1(12Z)-O(9S,10R)/14:1(9Z)); PA(18:1(12Z)-O(9S,10R)/15:0); PA(18:1(12Z)-O(9S,10R)/16:0); PA(18:1(12Z)-O(9S,10R)/16:1(9Z)); PA(18:1(12Z)-O(9S,10R)/17:0); PA(18:1(12Z)-O(9S,10R)/18:0); PA(18:1(12Z)-O(9S,10R)/18:1(11Z)); PA(18:1(12Z)-O(9S,10R)/18:1(9Z)); PA(18:1(12Z)-O(9S,10R)/18:2(9Z,11Z)); PA(18:1(12Z)-O(9S,10R)/18:2(9Z,12Z)); PA(18:1(12Z)-O(9S,10R)/18:3(6Z,9Z,12Z)); PA(18:1(12Z)-O(9S,10R)/18:3(9Z,12Z,15Z)); PA(18:1(12Z)-O(9S,10R)/18:4(6Z,9Z,12Z,15Z)); PA(18:1(12Z)-O(9S,10R)/19:0); PA(18:1(12Z)-O(9S,10R)/19:2(10Z,13Z)); PA(18:1(12Z)-O(9S,10R)/20:0); PA(18:1(12Z)-O(9S,10R)/20:1(11Z)); PA(18:1(12Z)-O(9S,10R)/20:2(11Z,14Z)); PA(18:1(12Z)-O(9S,10R)/20:3(5Z,8Z,11Z)); PA(18:1(12Z)-O(9S,10R)/20:3(8Z,11Z,14Z)); PA(18:1(12Z)-O(9S,10R)/20:4(5Z,8Z,11Z,14Z)); PA(18:1(12Z)-O(9S,10R)/20:4(8Z,11Z,14Z,17Z)); PA(18:1(12Z)-O(9S,10R)/20:5(5Z,8Z,11Z,14Z,17Z)); PA(18:1(12Z)-O(9S,10R)/21:0); PA(18:1(12Z)-O(9S,10R)/22:0); PA(18:1(12Z)-O(9S,10R)/22:1(13Z)); PA(18:1(12Z)-O(9S,10R)/22:2(13Z,16Z)); PA(18:1(12Z)-O(9S,10R)/22:4(7Z,10Z,13Z,16Z)); PA(18:1(12Z)-O(9S,10R)/22:5(4Z,7Z,10Z,13Z,16Z)); PA(18:1(12Z)-O(9S,10R)/22:5(7Z,10Z,13Z,16Z,19Z)); PA(18:1(12Z)-O(9S,10R)/22:6(4Z,7Z,10Z,13Z,16Z,19Z)); PA(18:1(12Z)-O(9S,10R)/24:0); PA(18:1(12Z)-O(9S,10R)/24:1(15Z)); PA(18:1(12Z)-O(9S,10R)/2:0); PA(18:1(12Z)-O(9S,10R)/8:0); PA(18:1(12Z)-O(9S,10R)/a-13:0); PA(18:1(12Z)-O(9S,10R)/a-15:0); PA(18:1(12Z)-O(9S,10R)/a-17:0); PA(18:1(12Z)-O(9S,10R)/a-21:0); PA(18:1(12Z)-O(9S,10R)/a-25:0); PA(18:1(12Z)-O(9S,10R)/i-12:0); PA(18:1(12Z)-O(9S,10R)/i-13:0); PA(18:1(12Z)-O(9S,10R)/i-14:0); PA(18:1(12Z)-O(9S,10R)/i-15:0); PA(18:1(12Z)-O(9S,10R)/i-16:0); PA(18:1(12Z)-O(9S,10R)/i-17:0); PA(18:1(12Z)-O(9S,10R)/i-18:0); PA(18:1(12Z)-O(9S,10R)/i-19:0); PA(18:1(12Z)-O(9S,10R)/i-20:0); PA(18:1(12Z)-O(9S,10R)/i-21:0); PA(18:1(12Z)-O(9S,10R)/i-22:0); PA(18:1(12Z)-O(9S,10R)/i-24:0); PA(18:1(12Z)-O(9S,10R)/P-16:0); PA(18:1(9Z)-O(12,13)/10:0); PA(18:1(9Z)-O(12,13)/12:0); PA(18:1(9Z)-O(12,13)/13:0); PA(18:1(9Z)-O(12,13)/14:0); PA(18:1(9Z)-O(12,13)/14:1(9Z)); PA(18:1(9Z)-O(12,13)/15:0); PA(18:1(9Z)-O(12,13)/16:0); PA(18:1(9Z)-O(12,13)/16:1(9Z)); PA(18:1(9Z)-O(12,13)/17:0); PA(18:1(9Z)-O(12,13)/18:0); PA(18:1(9Z)-O(12,13)/18:1(11Z)); PA(18:1(9Z)-O(12,13)/18:1(9Z)); PA(18:1(9Z)-O(12,13)/18:2(9Z,11Z)); PA(18:1(9Z)-O(12,13)/18:2(9Z,12Z)); PA(18:1(9Z)-O(12,13)/18:3(6Z,9Z,12Z)); PA(18:1(9Z)-O(12,13)/18:3(9Z,12Z,15Z)); PA(18:1(9Z)-O(12,13)/18:4(6Z,9Z,12Z,15Z)); PA(18:1(9Z)-O(12,13)/19:0); PA(18:1(9Z)-O(12,13)/19:2(10Z,13Z)); PA(18:1(9Z)-O(12,13)/20:0); PA(18:1(9Z)-O(12,13)/20:1(11Z)); PA(18:1(9Z)-O(12,13)/20:2(11Z,14Z)); PA(18:1(9Z)-O(12,13)/20:3(5Z,8Z,11Z)); PA(18:1(9Z)-O(12,13)/20:3(8Z,11Z,14Z)); PA(18:1(9Z)-O(12,13)/20:4(5Z,8Z,11Z,14Z)); PA(18:1(9Z)-O(12,13)/20:4(8Z,11Z,14Z,17Z)); PA(18:1(9Z)-O(12,13)/20:5(5Z,8Z,11Z,14Z,17Z)); PA(18:1(9Z)-O(12,13)/21:0); PA(18:1(9Z)-O(12,13)/22:0); PA(18:1(9Z)-O(12,13)/22:1(13Z)); PA(18:1(9Z)-O(12,13)/22:2(13Z,16Z)); PA(18:1(9Z)-O(12,13)/22:4(7Z,10Z,13Z,16Z)); PA(18:1(9Z)-O(12,13)/22:5(4Z,7Z,10Z,13Z,16Z)); PA(18:1(9Z)-O(12,13)/22:5(7Z,10Z,13Z,16Z,19Z)); PA(18:1(9Z)-O(12,13)/22:6(4Z,7Z,10Z,13Z,16Z,19Z)); PA(18:1(9Z)-O(12,13)/24:0); PA(18:1(9Z)-O(12,13)/24:1(15Z)); PA(18:1(9Z)-O(12,13)/2:0); PA(18:1(9Z)-O(12,13)/8:0); PA(18:1(9Z)-O(12,13)/a-13:0); PA(18:1(9Z)-O(12,13)/a-15:0); PA(18:1(9Z)-O(12,13)/a-17:0); PA(18:1(9Z)-O(12,13)/a-21:0); PA(18:1(9Z)-O(12,13)/a-25:0); PA(18:1(9Z)-O(12,13)/i-12:0); PA(18:1(9Z)-O(12,13)/i-13:0); PA(18:1(9Z)-O(12,13)/i-14:0); PA(18:1(9Z)-O(12,13)/i-15:0); PA(18:1(9Z)-O(12,13)/i-16:0); PA(18:1(9Z)-O(12,13)/i-17:0); PA(18:1(9Z)-O(12,13)/i-18:0); PA(18:1(9Z)-O(12,13)/i-19:0); PA(18:1(9Z)-O(12,13)/i-20:0); PA(18:1(9Z)-O(12,13)/i-21:0); PA(18:1(9Z)-O(12,13)/i-22:0); PA(18:1(9Z)-O(12,13)/i-24:0); PA(18:1(9Z)-O(12,13)/P-16:0); PA(18:1(9Z)/14:0); PA(18:1(9Z)/14:1(9Z)); PA(18:1(9Z)/15:0); PA(18:1(9Z)/16:0); PA(18:1(9Z)/16:1(9Z)); PA(18:1(9Z)/18:0); PA(18:1(9Z)/18:1(12Z)-2OH(9,10)); PA(18:1(9Z)/18:1(12Z)-O(9S,10R)); PA(18:1(9Z)/18:1(9Z)-O(12,13)); PA(18:1(9Z)/18:2(10E,12Z)+=O(9)); PA(18:1(9Z)/18:2(9Z,11E)+=O(13)); PA(18:1(9Z)/18:2(9Z,12Z)); PA(18:1(9Z)/18:3(10,12,15)-OH(9)); PA(18:1(9Z)/18:3(6Z,9Z,12Z)); PA(18:1(9Z)/18:3(9,11,15)-OH(13)); PA(18:1(9Z)/18:3(9Z,12Z,15Z)); PA(18:1(9Z)/18:4(6Z,9Z,12Z,15Z)); PA(18:1(9Z)/20:0); PA(18:1(9Z)/20:1(11Z)); PA(18:1(9Z)/20:2(11Z,14Z)); PA(18:1(9Z)/20:3(5Z,11Z,14Z)-O(8,9)); PA(18:1(9Z)/20:3(5Z,8Z,11Z)); PA(18:1(9Z)/20:3(5Z,8Z,11Z)-O(14R,15S)); PA(18:1(9Z)/20:3(5Z,8Z,14Z)-O(11S,12R)); PA(18:1(9Z)/20:3(6,8,11)-OH(5)); PA(18:1(9Z)/20:3(8Z,11Z,14Z)); PA(18:1(9Z)/20:3(8Z,11Z,14Z)-2OH(5,6)); PA(18:1(9Z)/20:3(8Z,11Z,14Z)-O(5,6)); PA(18:1(9Z)/20:4(5E,8Z,12Z,14Z)-OH(11R)); PA(18:1(9Z)/20:4(5Z,7E,11Z,14Z)-OH(9)); PA(18:1(9Z)/20:4(5Z,8Z,10E,14Z)-OH(12S)); PA(18:1(9Z)/20:4(5Z,8Z,11Z,13E)+=O(15)); PA(18:1(9Z)/20:4(5Z,8Z,11Z,13E)-OH(15S)); PA(18:1(9Z)/20:4(5Z,8Z,11Z,14Z)); PA(18:1(9Z)/20:4(5Z,8Z,11Z,14Z)-OH(16R)); PA(18:1(9Z)/20:4(5Z,8Z,11Z,14Z)-OH(17)); PA(18:1(9Z)/20:4(5Z,8Z,11Z,14Z)-OH(18R)); PA(18:1(9Z)/20:4(5Z,8Z,11Z,14Z)-OH(19S)); PA(18:1(9Z)/20:4(5Z,8Z,11Z,14Z)-OH(20)); PA(18:1(9Z)/20:4(6E,8Z,11Z,13E)-2OH(5S,15S)); PA(18:1(9Z)/20:4(6E,8Z,11Z,14Z)+=O(5)); PA(18:1(9Z)/20:4(6E,8Z,11Z,14Z)-OH(5S)); PA(18:1(9Z)/20:4(6Z,8E,10E,14Z)-2OH(5S,12R)); PA(18:1(9Z)/20:4(7E,9E,11Z,13E)-3OH(5S,6R,15S)); PA(18:1(9Z)/20:4(8Z,11Z,14Z,17Z)); PA(18:1(9Z)/20:4(8Z,11Z,14Z,17Z)-2OH(5S,6R)); PA(18:1(9Z)/20:5(5Z,8Z,10E,14Z,17Z)-OH(12)); PA(18:1(9Z)/20:5(5Z,8Z,11Z,14Z,16E)-OH(18)); PA(18:1(9Z)/20:5(5Z,8Z,11Z,14Z,16E)-OH(18R)); PA(18:1(9Z)/20:5(5Z,8Z,11Z,14Z,17Z)); PA(18:1(9Z)/20:5(6E,8Z,11Z,14Z,17Z)-OH(5)); PA(18:1(9Z)/20:5(7Z,9Z,11E,13E,17Z)-3OH(5,6,15)); PA(18:1(9Z)/22:0); PA(18:1(9Z)/22:1(13Z)); PA(18:1(9Z)/22:2(13Z,16Z)); PA(18:1(9Z)/22:4(7Z,10Z,13Z,16Z)); PA(18:1(9Z)/22:5(4Z,7Z,10Z,13Z,16Z)); PA(18:1(9Z)/22:5(4Z,7Z,10Z,13Z,19Z)-O(16,17)); PA(18:1(9Z)/22:5(7Z,10Z,13Z,16Z,19Z)); PA(18:1(9Z)/22:6(4Z,7Z,10Z,12E,16Z,19Z)-OH(14)); PA(18:1(9Z)/22:6(4Z,7Z,10Z,13E,15E,19Z)-OH(17)); PA(18:1(9Z)/22:6(4Z,7Z,10Z,13Z,16Z,19Z)); PA(18:1(9Z)/22:6(4Z,7Z,11E,13Z,15E,19Z)-2OH(10S,17)); PA(18:1(9Z)/22:6(4Z,8Z,10Z,13Z,16Z,19Z)-OH(7)); PA(18:1(9Z)/22:6(5Z,7Z,10Z,13Z,16Z,19Z)-OH(4)); PA(18:1(9Z)/22:6(5Z,8E,10Z,13Z,15E,19Z)-2OH(7S, 17S)); PA(18:1(9Z)/24:0); PA(18:1(9Z)/24:1(15Z)); PA(18:1(9Z)/5-iso PGF2VI); PA(18:1(9Z)/6 keto-PGF1alpha); PA(18:1(9Z)/LTE4); PA(18:1(9Z)/PGD1); PA(18:1(9Z)/PGD2); PA(18:1(9Z)/PGE1); PA(18:1(9Z)/PGE2); PA(18:1(9Z)/PGF1alpha); PA(18:1(9Z)/PGF2alpha); PA(18:1(9Z)/PGJ2); PA(18:1(9Z)/TXB2); PA(18:2(10E,12Z)+=O(9)/10:0); PA(18:2(10E,12Z)+=O(9)/12:0); PA(18:2(10E,12Z)+=O(9)/13:0); PA(18:2(10E,12Z)+=O(9)/14:0); PA(18:2(10E,12Z)+=O(9)/14:1(9Z)); PA(18:2(10E,12Z)+=O(9)/15:0); PA(18:2(10E,12Z)+=O(9)/16:0); PA(18:2(10E,12Z)+=O(9)/16:1(9Z)); PA(18:2(10E,12Z)+=O(9)/17:0); PA(18:2(10E,12Z)+=O(9)/18:0); PA(18:2(10E,12Z)+=O(9)/18:1(11Z)); PA(18:2(10E,12Z)+=O(9)/18:1(9Z)); PA(18:2(10E,12Z)+=O(9)/18:2(9Z,11Z)); PA(18:2(10E,12Z)+=O(9)/18:2(9Z,12Z)); PA(18:2(10E,12Z)+=O(9)/18:3(6Z,9Z,12Z)); PA(18:2(10E,12Z)+=O(9)/18:3(9Z,12Z,15Z)); PA(18:2(10E,12Z)+=O(9)/18:4(6Z,9Z,12Z,15Z)); PA(18:2(10E,12Z)+=O(9)/19:0); PA(18:2(10E,12Z)+=O(9)/19:2(10Z,13Z)); PA(18:2(10E,12Z)+=O(9)/20:0); PA(18:2(10E,12Z)+=O(9)/20:1(11Z)); PA(18:2(10E,12Z)+=O(9)/20:2(11Z,14Z)); PA(18:2(10E,12Z)+=O(9)/20:3(5Z,8Z,11Z)); PA(18:2(10E,12Z)+=O(9)/20:3(8Z,11Z,14Z)); PA(18:2(10E,12Z)+=O(9)/20:4(5Z,8Z,11Z,14Z)); PA(18:2(10E,12Z)+=O(9)/20:4(8Z,11Z,14Z,17Z)); PA(18:2(10E,12Z)+=O(9)/20:5(5Z,8Z,11Z,14Z,17Z)); PA(18:2(10E,12Z)+=O(9)/21:0); PA(18:2(10E,12Z)+=O(9)/22:0); PA(18:2(10E,12Z)+=O(9)/22:1(13Z)); PA(18:2(10E,12Z)+=O(9)/22:2(13Z,16Z)); PA(18:2(10E,12Z)+=O(9)/22:4(7Z,10Z,13Z,16Z)); PA(18:2(10E,12Z)+=O(9)/22:5(4Z,7Z,10Z,13Z,16Z)); PA(18:2(10E,12Z)+=O(9)/22:5(7Z,10Z,13Z,16Z,19Z)); PA(18:2(10E,12Z)+=O(9)/22:6(4Z,7Z,10Z,13Z,16Z,19Z)); PA(18:2(10E,12Z)+=O(9)/24:0); PA(18:2(10E,12Z)+=O(9)/24:1(15Z)); PA(18:2(10E,12Z)+=O(9)/2:0); PA(18:2(10E,12Z)+=O(9)/8:0); PA(18:2(10E,12Z)+=O(9)/a-13:0); PA(18:2(10E,12Z)+=O(9)/a-15:0); PA(18:2(10E,12Z)+=O(9)/a-17:0); PA(18:2(10E,12Z)+=O(9)/a-21:0); PA(18:2(10E,12Z)+=O(9)/a-25:0); PA(18:2(10E,12Z)+=O(9)/i-12:0); PA(18:2(10E,12Z)+=O(9)/i-13:0); PA(18:2(10E,12Z)+=O(9)/i-14:0); PA(18:2(10E,12Z)+=O(9)/i-15:0); PA(18:2(10E,12Z)+=O(9)/i-16:0); PA(18:2(10E,12Z)+=O(9)/i-17:0); PA(18:2(10E,12Z)+=O(9)/i-18:0); PA(18:2(10E,12Z)+=O(9)/i-19:0); PA(18:2(10E,12Z)+=O(9)/i-20:0); PA(18:2(10E,12Z)+=O(9)/i-21:0); PA(18:2(10E,12Z)+=O(9)/i-22:0); PA(18:2(10E,12Z)+=O(9)/i-24:0); PA(18:2(10E,12Z)+=O(9)/P-16:0); PA(18:2(9Z,11E)+=O(13)/10:0); PA(18:2(9Z,11E)+=O(13)/12:0); PA(18:2(9Z,11E)+=O(13)/13:0); PA(18:2(9Z,11E)+=O(13)/14:0); PA(18:2(9Z,11E)+=O(13)/14:1(9Z)); PA(18:2(9Z,11E)+=O(13)/15:0); PA(18:2(9Z,11E)+=O(13)/16:0); PA(18:2(9Z,11E)+=O(13)/16:1(9Z)); PA(18:2(9Z,11E)+=O(13)/17:0); PA(18:2(9Z,11E)+=O(13)/18:0); PA(18:2(9Z,11E)+=O(13)/18:1(11Z)); PA(18:2(9Z,11E)+=O(13)/18:1(9Z)); PA(18:2(9Z,11E)+=O(13)/18:2(9Z,11Z)); PA(18:2(9Z,11E)+=O(13)/18:2(9Z,12Z)); PA(18:2(9Z,11E)+=O(13)/18:3(6Z,9Z,12Z)); PA(18:2(9Z,11E)+=O(13)/18:3(9Z,12Z,15Z)); PA(18:2(9Z,11E)+=O(13)/18:4(6Z,9Z,12Z,15Z)); PA(18:2(9Z,11E)+=O(13)/19:0); PA(18:2(9Z,11E)+=O(13)/19:2(10Z,13Z)); PA(18:2(9Z,11E)+=O(13)/20:0); PA(18:2(9Z,11E)+=O(13)/20:1(11Z)); PA(18:2(9Z,11E)+=O(13)/20:2(11Z,14Z)); PA(18:2(9Z,11E)+=O(13)/20:3(5Z,8Z,11Z)); PA(18:2(9Z,11E)+=O(13)/20:3(8Z,11Z,14Z)); PA(18:2(9Z,11E)+=O(13)/20:4(5Z,8Z,11Z,14Z)); PA(18:2(9Z,11E)+=O(13)/20:4(8Z,11Z,14Z,17Z)); PA(18:2(9Z,11E)+=O(13)/20:5(5Z,8Z,11Z,14Z,17Z)); PA(18:2(9Z,11E)+=O(13)/21:0); PA(18:2(9Z,11E)+=O(13)/22:0); PA(18:2(9Z,11E)+=O(13)/22:1(13Z)); PA(18:2(9Z,11E)+=O(13)/22:2(13Z,16Z)); PA(18:2(9Z,11E)+=O(13)/22:4(7Z,10Z,13Z,16Z)); PA(18:2(9Z,11E)+=O(13)/22:5(4Z,7Z,10Z,13Z,16Z)); PA(18:2(9Z,11E)+=O(13)/22:5(7Z,10Z,13Z,16Z,19Z)); PA(18:2(9Z,11E)+=O(13)/22:6(4Z,7Z,10Z,13Z,16Z,19Z)); PA(18:2(9Z,11E)+=O(13)/24:0); PA(18:2(9Z,11E)+=O(13)/24:1(15Z)); PA(18:2(9Z,11E)+=O(13)/2:0); PA(18:2(9Z,11E)+=O(13)/8:0); PA(18:2(9Z,11E)+=O(13)/a-13:0); PA(18:2(9Z,11E)+=O(13)/a-15:0); PA(18:2(9Z,11E)+=O(13)/a-17:0); PA(18:2(9Z,11E)+=O(13)/a-21:0); PA(18:2(9Z,11E)+=O(13)/a-25:0); PA(18:2(9Z,11E)+=O(13)/i-12:0); PA(18:2(9Z,11E)+=O(13)/i-13:0); PA(18:2(9Z,11E)+=O(13)/i-14:0); PA(18:2(9Z,11E)+=O(13)/i-15:0); PA(18:2(9Z,11E)+=O(13)/i-16:0); PA(18:2(9Z,11E)+=O(13)/i-17:0); PA(18:2(9Z,11E)+=O(13)/i-18:0); PA(18:2(9Z,11E)+=O(13)/i-19:0); PA(18:2(9Z,11E)+=O(13)/i-20:0); PA(18:2(9Z,11E)+=O(13)/i-21:0); PA(18:2(9Z,11E)+=O(13)/i-22:0); PA(18:2(9Z,11E)+=O(13)/i-24:0); PA(18:2(9Z,11E)+=O(13)/P-16:0); PA(18:2(9Z,11Z)/18:1(12Z)-2OH(9,10)); PA(18:2(9Z,11Z)/18:1(12Z)-O(9S,10R)); PA(18:2(9Z,11Z)/18:1(9Z)-O(12,13)); PA(18:2(9Z,11Z)/18:2(10E,12Z)+=O(9)); PA(18:2(9Z,11Z)/18:2(9Z,11E)+=O(13)); PA(18:2(9Z,11Z)/18:3(10,12,15)-OH(9)); PA(18:2(9Z,11Z)/18:3(9,11,15)-OH(13)); PA(18:2(9Z,11Z)/20:3(5Z,11Z,14Z)-O(8,9)); PA(18:2(9Z,11Z)/20:3(5Z,8Z,11Z)-O(14R,15S)); PA(18:2(9Z,11Z)/20:3(5Z,8Z,14Z)-O(11S,12R)); PA(18:2(9Z,11Z)/20:3(6,8,11)-OH(5)); PA(18:2(9Z,11Z)/20:3(8Z,11Z,14Z)-2OH(5,6)); PA(18:2(9Z,11Z)/20:3(8Z,11Z,14Z)-O(5,6)); PA(18:2(9Z,11Z)/20:4(5E,8Z,12Z,14Z)-OH(11R)); PA(18:2(9Z,11Z)/20:4(5Z,7E,11Z,14Z)-OH(9)); PA(18:2(9Z,11Z)/20:4(5Z,8Z,10E,14Z)-OH(12S)); PA(18:2(9Z,11Z)/20:4(5Z,8Z,11Z,13E)+=O(15)); PA(18:2(9Z,11Z)/20:4(5Z,8Z,11Z,13E)-OH(15S)); PA(18:2(9Z,11Z)/20:4(5Z,8Z,11Z,14Z)-OH(16R)); PA(18:2(9Z,11Z)/20:4(5Z,8Z,11Z,14Z)-OH(17)); PA(18:2(9Z,11Z)/20:4(5Z,8Z,11Z,14Z)-OH(18R)); PA(18:2(9Z,11Z)/20:4(5Z,8Z,11Z,14Z)-OH(19S)); PA(18:2(9Z,11Z)/20:4(5Z,8Z,11Z,14Z)-OH(20)); PA(18:2(9Z,11Z)/20:4(6E,8Z,11Z,13E)-2OH(5S,15S)); PA(18:2(9Z,11Z)/20:4(6E,8Z,11Z,14Z)+=O(5)); PA(18:2(9Z,11Z)/20:4(6E,8Z,11Z,14Z)-OH(5S)); PA(18:2(9Z,11Z)/20:4(6Z,8E,10E,14Z)-2OH(5S,12R)); PA(18:2(9Z,11Z)/20:4(7E,9E,11Z,13E)-3OH(5S,6R,15S)); PA(18:2(9Z,11Z)/20:4(8Z,11Z,14Z,17Z)-2OH(5S,6R)); PA(18:2(9Z,11Z)/20:5(5Z,8Z,10E,14Z,17Z)-OH(12)); PA(18:2(9Z,11Z)/20:5(5Z,8Z,11Z,14Z,16E)-OH(18)); PA(18:2(9Z,11Z)/20:5(5Z,8Z,11Z,14Z,16E)-OH(18R)); PA(18:2(9Z,11Z)/20:5(6E,8Z,11Z,14Z,17Z)-OH(5)); PA(18:2(9Z,11Z)/20:5(7Z,9Z,11E,13E,17Z)-3OH(5,6,15)); PA(18:2(9Z,11Z)/22:5(4Z,7Z,10Z,13Z,19Z)-O(16,17)); PA(18:2(9Z,11Z)/22:6(4Z,7Z,10Z,12E,16Z,19Z)-OH(14)); PA(18:2(9Z,11Z)/22:6(4Z,7Z,10Z,13E,15E,19Z)-OH(17)); PA(18:2(9Z,11Z)/22:6(4Z,7Z,11E,13Z,15E,19Z)-2OH(10S,17)); PA(18:2(9Z,11Z)/22:6(4Z,8Z,10Z,13Z,16Z,19Z)-OH(7)); PA(18:2(9Z,11Z)/22:6(5Z,7Z,10Z,13Z,16Z,19Z)-OH(4)); PA(18:2(9Z,11Z)/22:6(5Z,8E,10Z,13Z,15E,19Z)-2OH(7S, 17S)); PA(18:2(9Z,11Z)/5-iso PGF2VI); PA(18:2(9Z,11Z)/6 keto-PGF1alpha); PA(18:2(9Z,11Z)/LTE4); PA(18:2(9Z,11Z)/PGD1); PA(18:2(9Z,11Z)/PGD2); PA(18:2(9Z,11Z)/PGE1); PA(18:2(9Z,11Z)/PGE2); PA(18:2(9Z,11Z)/PGF1alpha); PA(18:2(9Z,11Z)/PGF2alpha); PA(18:2(9Z,11Z)/PGJ2); PA(18:2(9Z,11Z)/TXB2); PA(18:2(9Z,12Z)/14:0); PA(18:2(9Z,12Z)/14:1(9Z)); PA(18:2(9Z,12Z)/15:0); PA(18:2(9Z,12Z)/16:0); PA(18:2(9Z,12Z)/16:1(9Z)); PA(18:2(9Z,12Z)/18:0); PA(18:2(9Z,12Z)/18:1(11Z)); PA(18:2(9Z,12Z)/18:1(12Z)-2OH(9,10)); PA(18:2(9Z,12Z)/18:1(12Z)-O(9S,10R)); PA(18:2(9Z,12Z)/18:1(9Z)); PA(18:2(9Z,12Z)/18:1(9Z)-O(12,13)); PA(18:2(9Z,12Z)/18:2(10E,12Z)+=O(9)); PA(18:2(9Z,12Z)/18:2(9Z,11E)+=O(13)); PA(18:2(9Z,12Z)/18:2(9Z,12Z)); PA(18:2(9Z,12Z)/18:3(10,12,15)-OH(9)); PA(18:2(9Z,12Z)/18:3(6Z,9Z,12Z)); PA(18:2(9Z,12Z)/18:3(9,11,15)-OH(13)); PA(18:2(9Z,12Z)/18:3(9Z,12Z,15Z)); PA(18:2(9Z,12Z)/18:4(6Z,9Z,12Z,15Z)); PA(18:2(9Z,12Z)/20:0); PA(18:2(9Z,12Z)/20:1(11Z)); PA(18:2(9Z,12Z)/20:2(11Z,14Z)); PA(18:2(9Z,12Z)/20:3(5Z,11Z,14Z)-O(8,9)); PA(18:2(9Z,12Z)/20:3(5Z,8Z,11Z)); PA(18:2(9Z,12Z)/20:3(5Z,8Z,11Z)-O(14R,15S)); PA(18:2(9Z,12Z)/20:3(5Z,8Z,14Z)-O(11S,12R)); PA(18:2(9Z,12Z)/20:3(6,8,11)-OH(5)); PA(18:2(9Z,12Z)/20:3(8Z,11Z,14Z)); PA(18:2(9Z,12Z)/20:3(8Z,11Z,14Z)-2OH(5,6)); PA(18:2(9Z,12Z)/20:3(8Z,11Z,14Z)-O(5,6)); PA(18:2(9Z,12Z)/20:4(5E,8Z,12Z,14Z)-OH(11R)); PA(18:2(9Z,12Z)/20:4(5Z,7E,11Z,14Z)-OH(9)); PA(18:2(9Z,12Z)/20:4(5Z,8Z,10E,14Z)-OH(12S)); PA(18:2(9Z,12Z)/20:4(5Z,8Z,11Z,13E)+=O(15)); PA(18:2(9Z,12Z)/20:4(5Z,8Z,11Z,13E)-OH(15S)); PA(18:2(9Z,12Z)/20:4(5Z,8Z,11Z,14Z)); PA(18:2(9Z,12Z)/20:4(5Z,8Z,11Z,14Z)-OH(16R)); PA(18:2(9Z,12Z)/20:4(5Z,8Z,11Z,14Z)-OH(17)); PA(18:2(9Z,12Z)/20:4(5Z,8Z,11Z,14Z)-OH(18R)); PA(18:2(9Z,12Z)/20:4(5Z,8Z,11Z,14Z)-OH(19S)); PA(18:2(9Z,12Z)/20:4(5Z,8Z,11Z,14Z)-OH(20)); PA(18:2(9Z,12Z)/20:4(6E,8Z,11Z,13E)-2OH(5S,15S)); PA(18:2(9Z,12Z)/20:4(6E,8Z,11Z,14Z)+=O(5)); PA(18:2(9Z,12Z)/20:4(6E,8Z,11Z,14Z)-OH(5S)); PA(18:2(9Z,12Z)/20:4(6Z,8E,10E,14Z)-2OH(5S,12R)); PA(18:2(9Z,12Z)/20:4(7E,9E,11Z,13E)-3OH(5S,6R,15S)); PA(18:2(9Z,12Z)/20:4(8Z,11Z,14Z,17Z)); PA(18:2(9Z,12Z)/20:4(8Z,11Z,14Z,17Z)-2OH(5S,6R)); PA(18:2(9Z,12Z)/20:5(5Z,8Z,10E,14Z,17Z)-OH(12)); PA(18:2(9Z,12Z)/20:5(5Z,8Z,11Z,14Z,16E)-OH(18)); PA(18:2(9Z,12Z)/20:5(5Z,8Z,11Z,14Z,16E)-OH(18R)); PA(18:2(9Z,12Z)/20:5(5Z,8Z,11Z,14Z,17Z)); PA(18:2(9Z,12Z)/20:5(6E,8Z,11Z,14Z,17Z)-OH(5)); PA(18:2(9Z,12Z)/20:5(7Z,9Z,11E,13E,17Z)-3OH(5,6,15)); PA(18:2(9Z,12Z)/22:0); PA(18:2(9Z,12Z)/22:1(13Z)); PA(18:2(9Z,12Z)/22:2(13Z,16Z)); PA(18:2(9Z,12Z)/22:4(7Z,10Z,13Z,16Z)); PA(18:2(9Z,12Z)/22:5(4Z,7Z,10Z,13Z,16Z)); PA(18:2(9Z,12Z)/22:5(4Z,7Z,10Z,13Z,19Z)-O(16,17)); PA(18:2(9Z,12Z)/22:5(7Z,10Z,13Z,16Z,19Z)); PA(18:2(9Z,12Z)/22:6(4Z,7Z,10Z,12E,16Z,19Z)-OH(14)); PA(18:2(9Z,12Z)/22:6(4Z,7Z,10Z,13E,15E,19Z)-OH(17)); PA(18:2(9Z,12Z)/22:6(4Z,7Z,10Z,13Z,16Z,19Z)); PA(18:2(9Z,12Z)/22:6(4Z,7Z,11E,13Z,15E,19Z)-2OH(10S,17)); PA(18:2(9Z,12Z)/22:6(4Z,8Z,10Z,13Z,16Z,19Z)-OH(7)); PA(18:2(9Z,12Z)/22:6(5Z,7Z,10Z,13Z,16Z,19Z)-OH(4)); PA(18:2(9Z,12Z)/22:6(5Z,8E,10Z,13Z,15E,19Z)-2OH(7S, 17S)); PA(18:2(9Z,12Z)/24:0); PA(18:2(9Z,12Z)/24:1(15Z)); PA(18:2(9Z,12Z)/5-iso PGF2VI); PA(18:2(9Z,12Z)/6 keto-PGF1alpha); PA(18:2(9Z,12Z)/LTE4); PA(18:2(9Z,12Z)/PGD1); PA(18:2(9Z,12Z)/PGD2); PA(18:2(9Z,12Z)/PGE1); PA(18:2(9Z,12Z)/PGE2); PA(18:2(9Z,12Z)/PGF1alpha); PA(18:2(9Z,12Z)/PGF2alpha); PA(18:2(9Z,12Z)/PGJ2); PA(18:2(9Z,12Z)/TXB2); PA(18:3(10,12,15)-OH(9)/10:0); PA(18:3(10,12,15)-OH(9)/12:0); PA(18:3(10,12,15)-OH(9)/13:0); PA(18:3(10,12,15)-OH(9)/14:0); PA(18:3(10,12,15)-OH(9)/14:1(9Z)); PA(18:3(10,12,15)-OH(9)/15:0); PA(18:3(10,12,15)-OH(9)/16:0); PA(18:3(10,12,15)-OH(9)/16:1(9Z)); PA(18:3(10,12,15)-OH(9)/17:0); PA(18:3(10,12,15)-OH(9)/18:0); PA(18:3(10,12,15)-OH(9)/18:1(11Z)); PA(18:3(10,12,15)-OH(9)/18:1(9Z)); PA(18:3(10,12,15)-OH(9)/18:2(9Z,11Z)); PA(18:3(10,12,15)-OH(9)/18:2(9Z,12Z)); PA(18:3(10,12,15)-OH(9)/18:3(6Z,9Z,12Z)); PA(18:3(10,12,15)-OH(9)/18:3(9Z,12Z,15Z)); PA(18:3(10,12,15)-OH(9)/18:4(6Z,9Z,12Z,15Z)); PA(18:3(10,12,15)-OH(9)/19:0); PA(18:3(10,12,15)-OH(9)/19:2(10Z,13Z)); PA(18:3(10,12,15)-OH(9)/20:0); PA(18:3(10,12,15)-OH(9)/20:1(11Z)); PA(18:3(10,12,15)-OH(9)/20:2(11Z,14Z)); PA(18:3(10,12,15)-OH(9)/20:3(5Z,8Z,11Z)); PA(18:3(10,12,15)-OH(9)/20:3(8Z,11Z,14Z)); PA(18:3(10,12,15)-OH(9)/20:4(5Z,8Z,11Z,14Z)); PA(18:3(10,12,15)-OH(9)/20:4(8Z,11Z,14Z,17Z)); PA(18:3(10,12,15)-OH(9)/20:5(5Z,8Z,11Z,14Z,17Z)); PA(18:3(10,12,15)-OH(9)/21:0); PA(18:3(10,12,15)-OH(9)/22:0); PA(18:3(10,12,15)-OH(9)/22:1(13Z)); PA(18:3(10,12,15)-OH(9)/22:2(13Z,16Z)); PA(18:3(10,12,15)-OH(9)/22:4(7Z,10Z,13Z,16Z)); PA(18:3(10,12,15)-OH(9)/22:5(4Z,7Z,10Z,13Z,16Z)); PA(18:3(10,12,15)-OH(9)/22:5(7Z,10Z,13Z,16Z,19Z)); PA(18:3(10,12,15)-OH(9)/22:6(4Z,7Z,10Z,13Z,16Z,19Z)); PA(18:3(10,12,15)-OH(9)/24:0); PA(18:3(10,12,15)-OH(9)/24:1(15Z)); PA(18:3(10,12,15)-OH(9)/2:0); PA(18:3(10,12,15)-OH(9)/8:0); PA(18:3(10,12,15)-OH(9)/a-13:0); PA(18:3(10,12,15)-OH(9)/a-15:0); PA(18:3(10,12,15)-OH(9)/a-17:0); PA(18:3(10,12,15)-OH(9)/a-21:0); PA(18:3(10,12,15)-OH(9)/a-25:0); PA(18:3(10,12,15)-OH(9)/i-12:0); PA(18:3(10,12,15)-OH(9)/i-13:0); PA(18:3(10,12,15)-OH(9)/i-14:0); PA(18:3(10,12,15)-OH(9)/i-15:0); PA(18:3(10,12,15)-OH(9)/i-16:0); PA(18:3(10,12,15)-OH(9)/i-17:0); PA(18:3(10,12,15)-OH(9)/i-18:0); PA(18:3(10,12,15)-OH(9)/i-19:0); PA(18:3(10,12,15)-OH(9)/i-20:0); PA(18:3(10,12,15)-OH(9)/i-21:0); PA(18:3(10,12,15)-OH(9)/i-22:0); PA(18:3(10,12,15)-OH(9)/i-24:0); PA(18:3(10,12,15)-OH(9)/P-16:0); PA(18:3(6Z,9Z,12Z)/14:0); PA(18:3(6Z,9Z,12Z)/14:1(9Z)); PA(18:3(6Z,9Z,12Z)/15:0); PA(18:3(6Z,9Z,12Z)/16:0); PA(18:3(6Z,9Z,12Z)/16:1(9Z)); PA(18:3(6Z,9Z,12Z)/18:0); PA(18:3(6Z,9Z,12Z)/18:1(11Z)); PA(18:3(6Z,9Z,12Z)/18:1(12Z)-2OH(9,10)); PA(18:3(6Z,9Z,12Z)/18:1(12Z)-O(9S,10R)); PA(18:3(6Z,9Z,12Z)/18:1(9Z)); PA(18:3(6Z,9Z,12Z)/18:1(9Z)-O(12,13)); PA(18:3(6Z,9Z,12Z)/18:2(10E,12Z)+=O(9)); PA(18:3(6Z,9Z,12Z)/18:2(9Z,11E)+=O(13)); PA(18:3(6Z,9Z,12Z)/18:2(9Z,12Z)); PA(18:3(6Z,9Z,12Z)/18:3(10,12,15)-OH(9)); PA(18:3(6Z,9Z,12Z)/18:3(6Z,9Z,12Z)); PA(18:3(6Z,9Z,12Z)/18:3(9Z,12Z,15Z)); PA(18:3(6Z,9Z,12Z)/18:4(6Z,9Z,12Z,15Z)); PA(18:3(6Z,9Z,12Z)/20:0); PA(18:3(6Z,9Z,12Z)/20:1(11Z)); PA(18:3(6Z,9Z,12Z)/20:2(11Z,14Z)); PA(18:3(6Z,9Z,12Z)/20:3(5Z,11Z,14Z)-O(8,9)); PA(18:3(6Z,9Z,12Z)/20:3(5Z,8Z,11Z)); PA(18:3(6Z,9Z,12Z)/20:3(5Z,8Z,11Z)-O(14R,15S)); PA(18:3(6Z,9Z,12Z)/20:3(5Z,8Z,14Z)-O(11S,12R)); PA(18:3(6Z,9Z,12Z)/20:3(6,8,11)-OH(5)); PA(18:3(6Z,9Z,12Z)/20:3(8Z,11Z,14Z)); PA(18:3(6Z,9Z,12Z)/20:3(8Z,11Z,14Z)-2OH(5,6)); PA(18:3(6Z,9Z,12Z)/20:3(8Z,11Z,14Z)-O(5,6)); PA(18:3(6Z,9Z,12Z)/20:4(5E,8Z,12Z,14Z)-OH(11R)); PA(18:3(6Z,9Z,12Z)/20:4(5Z,7E,11Z,14Z)-OH(9)); PA(18:3(6Z,9Z,12Z)/20:4(5Z,8Z,10E,14Z)-OH(12S)); PA(18:3(6Z,9Z,12Z)/20:4(5Z,8Z,11Z,13E)+=O(15)); PA(18:3(6Z,9Z,12Z)/20:4(5Z,8Z,11Z,13E)-OH(15S)); PA(18:3(6Z,9Z,12Z)/20:4(5Z,8Z,11Z,14Z)); PA(18:3(6Z,9Z,12Z)/20:4(5Z,8Z,11Z,14Z)-OH(16R)); PA(18:3(6Z,9Z,12Z)/20:4(5Z,8Z,11Z,14Z)-OH(17)); PA(18:3(6Z,9Z,12Z)/20:4(5Z,8Z,11Z,14Z)-OH(18R)); PA(18:3(6Z,9Z,12Z)/20:4(5Z,8Z,11Z,14Z)-OH(19S)); PA(18:3(6Z,9Z,12Z)/20:4(5Z,8Z,11Z,14Z)-OH(20)); PA(18:3(6Z,9Z,12Z)/20:4(6E,8Z,11Z,13E)-2OH(5S,15S))